reduced_model_S37 (LewisLabUCSD/iCHO3K): PROTEIN MODIFICATION
Organism: an organism or community that the file does not name
3 reactions and 199 genes.

reaction | equation | compartment | EC | gene rule | PMID
HMR_7624: [Protein ADP-Ribosylarginine] Hydrolase | h2o + protein-omega-n-(adenosine-5'-diphosphate-d-ribosyl)-l-arginine => protein-l-arginine + adpribose c15h21n5o14p2 | cytosol | - | Adprh | -
HMR_7617: Receptor Protein-Tyrosine Kinase | atp c10h12n5o13p3 + protein-tyrosine => adp c10h12n5o10p2 + protein tyrosine phosphate | cytosol | - | Fgr or Matk or Dyrk4 or Btk or Fyn or Clk1 or Insrr or Musk or Map2k3 or Flt4 or Epha3 or Ros1 or Styk1 or Tnk2 or Ltk or Erbb3 or Map2k4 or Tie1 or Fgfr2 or Fgfr3 or Tesk2 or Epha8 or LOC100774072 or Map2k7 or Fgfr1 or Tyro3 or Jak2 or Abl1 or Ptk6 or Hck or Bmx or Flt1 or Csk or Dyrk1b or Tyk2 or Jak3 or Met or Ephb6 or Tesk1 or LOC100771767 or Frk or LOC100774485 or Ttk or Clk4 or Itk or Pdgfrb or LOC100767740 or Epha4 or Tek or Ptk2b or Flt3 or Map2k2 or Dyrk2 or Kdr or Ephb2 or Pdgfra or Epha7 or Tec or Blk or Map2k5 or Igf1r or Ntrk3 or Erbb2 or Lmtk3 or Epha2 or Abl2 or Dyrk3 or Epha5 or Egfr or Epha1 or Fer or Mertk or Ephb1 or Kit or Dyrk1a or Fgfr4 or Jak1 or Ddr2 or Mst1r or Lmtk2 or Syk or Ret or Axl or Spryd3 or Pbk or Ror2 or Ptk2 or Alk or Insr or Peak1 or Tnk1 or Clk2 or Erbb4 or Clk3 or Prag1 or Fes or Csf1r or Ephb3 or Lck or Epha10 or Ror1 or Ephb4 or Src or Ntrk1 or Ddr1 or Lyn | -
HMR_7618: Protein-Tyrosine-Phosphate Phosphohydrolase | h2o + protein tyrosine phosphate => phosphate + protein-tyrosine | cytosol | - | Mtmr3 or Ptprz1 or Ptpro or Cdkn3 or Ptprn2 or Dusp9 or Mtmr4 or Ptpn5 or Eya4 or Ptp4a2 or LOC100755361 or Dusp15 or Ssh2 or Dusp4 or Ptpre or Ptpn4 or LOC100757114 or Dusp18 or Dusp19 or Dusp2 or LOC100758361 or Ptpn20 or Dusp5 or Ptpn12 or Ptpn6 or Dusp22 or Cdc14b or Ubash3a or Ptprd or LOC100760949 or Ptpn1 or Dusp3 or Ptprg or Ptpn14 or Dusp26 or Ptprm or Ptprc or Ssh3 or LOC100762307 or Ptpn7 or Ptpn22 or Ptp4a1 or LOC100763249 or Dusp29 or Ptpmt1 or Pten or LOC100764354 or Dusp6 or Ptpn23 or Ptprr or Ptprh or Ptprb or Ptpn3 or Ptprj or Dusp7 or Cdc25b or Ptpn9 or LOC100766206 or Ptprf or Epm2a or Ptpru or Cdc25a or Dusp14 or Styxl2 or Dusp8 or LOC100768982 or Eya2 or Dusp1 or Ptpra or Pgp or Ptprs or Dusp11 or Ptpn11 or Dusp23 or Eya3 or Ptprt or Cdc14a or Eya1 or Ptp4a3 or Ssh1 or Ptpn18 or Cdc25c or Acp1 or Dusp10 or Ptprq or Dusp16 or Dusp12 or LOC103158664 or Ptpn2 or Ptpn21 or LOC113830718 or Dusp28 | -